One subsystem of 145 (SBRG/bigg_models), a genome-scale metabolic model of an organism or community that the file does not name: 5 reactions and 8 genes.

1. Glutaminase, EC 1.4.1.13, 1.4.7.1, 3.5.1.2
   H2O + L-Glutamine => Ammonium + L-Glutamate  (periplasm)
   Genes: ECs3833

2. Glutamine synthetase, EC 6.3.1.2
   ATP + Ammonium + L-Glutamate => Phosphate + L-Glutamine + H+ + ADP  (cytosol)
   Genes: ECs4792 or ECs1874

3. Glutaminase, EC 1.4.1.13, 1.4.7.1, 3.5.1.2
   L-Glutamine + H2O => L-Glutamate + Ammonium  (cytosol)
   Genes: ECs2521 or ECs0538 or ECs2131

4. Glutamate Decarboxylase, EC 4.1.1.15
   H+ + L-Glutamate => CO2 + 4-Aminobutanoate  (cytosol)
   Genes: ECs2098 or ECs2098

5. Glutamate dehydrogenase (NADP), EC 1.4.1.13, 1.4.1.3, 1.4.1.4
   NADP+ + H2O + L-Glutamate <=> NADPH + H+ + 2-Oxoglutarate + Ammonium  (cytosol)
   Genes: ECs2467

Subsystem: Glutamate Metabolism